One subsystem of AGORA2 Enterococcus faecalis CH19, a genome-scale metabolic model of Enterococcus faecalis CH19, version 2.01: 10 reactions and 15 genes.

1. 6-phospho-beta-galactosidase, EC 3.2.1.85
   H2O + Lactose 6-phosphate ⇌ 6-Phospho-D-galactose + D-glucose  (cytosol)

2. 6-phospho-beta-galactosidase, EC 3.2.1.85
   H2O + Lactose 6-phosphate ⇌ 6-Phospho-D-galactose + beta D-glucose  (cytosol)
   Genes: UCS_RS06560
   MetaNetX MNXR59466

3. galactose-6-phosphate isomerase, EC 5.3.1.26
   6-Phospho-D-galactose ⇌ D-Tagatose 6-phosphate  (cytosol)
   Genes: UCS_RS06530 or UCS_RS06535
   MetaNetX MNXR55526

4. b-galactosidase, EC 3.2.1.23
   H2O + Lactose → D-Galactose + D-glucose  (cytosol)
   Genes: UCS_RS12355
   MetaNetX MNXR93705

5. Galactokinase, EC 2.7.1.6
   ATP + D-Galactose → ADP + D-galactopyranose 1-phosphate + H+  (cytosol)
   Genes: UCS_RS09140
   MetaNetX MNXR32659

6. Galactose-1-Phosphate Uridylyltransferase, EC 2.7.7.10, 2.7.7.64
   D-galactopyranose 1-phosphate + H+ + UTP ⇌ Diphosphate + UDP-D-galactose(2-)  (cytosol)
   Genes: UCS_RS09150 or UCS_RS16795
   Rhea 14212; KEGG R00502; MetaNetX MNXR100014

7. UDPglucose 4-Epimerase, EC 5.1.3.2
   UDPglucose ⇌ UDP-D-galactose(2-)  (cytosol)
   Genes: UCS_RS16800 or UCS_RS13720 or UCS_RS07040 or UCS_RS09145
   KEGG R00291; MetaNetX MNXR105057

8. UDPglucose-Hexose-1-Phosphate Uridylyltransferase, EC 2.7.7.12
   D-galactopyranose 1-phosphate + UDPglucose ⇌ D-Glucose 1-phosphate + UDP-D-galactose(2-)  (cytosol)
   KEGG R00955; MetaNetX MNXR105090

9. UTP-Glucose-1-Phosphate Uridylyltransferase, EC 2.7.7.9
   D-Glucose 1-phosphate + H+ + UTP ⇌ Diphosphate + UDPglucose  (cytosol)
   Genes: UCS_RS12080
   MetaNetX MNXR69105

10. Tagatose-bisphosphate aldolase, EC 4.1.2.40
   D-Tagatose 1,6-biphosphate ⇌ Dihydroxyacetone phosphate + Glyceraldehyde 3-phosphate  (cytosol)
   Genes: UCS_RS06545 or UCS_RS12365 or UCS_RS07290
   MetaNetX MNXR51075

Subsystem: Galactose metabolism